Blood group biosynthesis in Homo sapiens
Subsystem of blankName (kaist-sbml/BtaSBML2964), a genome-scale metabolic model of Homo sapiens. It holds 47 reactions and 18 genes.

1. MAR08275, EC 2.4.1.206
   LacCer pool + UDP-N-acetylglucosamine -> H+ + lc3Cer + UDP  (Golgi apparatus)
   Genes: B3GNT5
   KEGG R05971; MetaNetX MNXR96198

2. MAR08276, EC 2.4.1.-
   lc3Cer + UDP-galactose -> H+ + lc4Cer + UDP  (Golgi apparatus)
   Genes: B3GALT5 or B3GALT2
   KEGG R06006; MetaNetX MNXR96167

3. MAR08262, EC 2.4.1.69
   GDP-L-fucose + lc4Cer -> GDP + H+ + type I H glycolipid  (Golgi apparatus)
   Genes: FUT1 or FUT2
   MetaNetX MNXR99725

4. MAR08263
   type I H glycolipid + UDP-N-acetyl-D-galactosamine -> H+ + type I A glycolipid + UDP  (Golgi apparatus)
   Genes: ABO
   MetaNetX MNXR95168

5. MAR08264, EC 2.4.1.65
   GDP-L-fucose + type I A glycolipid -> fucacgalfucgalacglcgalgluside heparan sulfate + GDP + H+  (Golgi apparatus)
   Genes: FUT6
   KEGG R06162; MetaNetX MNXR99741

6. MAR08267, EC 2.4.1.40
   type I H glycolipid + UDP-galactose -> H+ + type I B glycolipid + UDP  (Golgi apparatus)
   Genes: ABO
   MetaNetX MNXR95170

7. MAR08268, EC 2.4.1.65
   GDP-L-fucose + type I B glycolipid -> fucgalfucgalacglcgalgluside heparan sulfate + GDP + H+  (Golgi apparatus)
   Genes: FUT6
   KEGG R06162; MetaNetX MNXR99745

8. MAR08271, EC 2.4.1.65
   GDP-L-fucose + type I H glycolipid -> GDP + glycolipid + H+  (Golgi apparatus)
   Genes: FUT6
   MetaNetX MNXR99743

9. MAR08318, EC 2.4.99.6
   CMP-N-acetylneuraminate + lc4Cer -> acngalacglcgalgluside heparan sulfate + CMP + H+  (Golgi apparatus)
   Genes: ST3GAL4 or ST3GAL3
   MetaNetX MNXR104549

10. MAR08277, EC 2.4.1.-
   lc3Cer + UDP-galactose -> H+ + lactoneotetraosylceramide + UDP  (Golgi apparatus)
   Genes: B3GNT3
   MetaNetX MNXR96173

11. MAR08278, EC 2.4.1.-
   lactoneotetraosylceramide + UDP-N-acetylglucosamine -> H+ + nLc5Cer + UDP  (Golgi apparatus)
   Genes: B3GNT2
   MetaNetX MNXR96169

12. MAR08279, EC 2.4.1.-
   nLc5Cer [Golgi apparatus] + UDP-galactose [Golgi apparatus] -> H+ [Golgi apparatus] + nLc6Cer [cytosol] + UDP [Golgi apparatus]
   Genes: B3GNT3
   MetaNetX MNXR96177

13. UDP-GlcNac:Betagal Beta-1, 3-N-Acetylglucosaminyltransferase 3, Golgi Apparatus (MAR00081)
   nLc5Cer + UDP-galactose -> H+ + nLc6Cer + UDP  (Golgi apparatus)
   Genes: B3GNT3
   Evidence: PMID 10072769
   MetaNetX MNXR96177

14. MAR08291, EC 2.4.1.69
   GDP-L-fucose + nLc6Cer -> GDP + H+ + VI2Fuc-nLc6  (Golgi apparatus)
   Genes: FUT1 or FUT2 or FUT2BP
   KEGG R06035; MetaNetX MNXR99731

15. MAR08292, EC 2.4.1.40
   UDP-N-acetyl-D-galactosamine + VI2Fuc-nLc6 -> acgalfucgalacglcgal14acglcgalgluside heparan sulfate + H+ + UDP  (Golgi apparatus)
   Genes: ABO
   MetaNetX MNXR95178

16. MAR08293, EC 2.4.1.-
   acgalfucgalacglcgal14acglcgalgluside heparan sulfate + UDP-galactose -> galacgalfucgalacglcgal14acglcgalgluside heparan sulfate + H+ + UDP  (Golgi apparatus)
   Genes: B3GNT3
   MetaNetX MNXR96179

17. MAR08294, EC 2.4.1.69
   galacgalfucgalacglcgal14acglcgalgluside heparan sulfate + GDP-L-fucose -> fucgalacgalfucgalacglcgal14acglcgalgluside heparan sulfate + GDP + H+  (Golgi apparatus)
   Genes: FUT1 or FUT2
   MetaNetX MNXR99733

18. MAR08295, EC 2.4.1.40
   fucgalacgalfucgalacglcgal14acglcgalgluside heparan sulfate + UDP-N-acetyl-D-galactosamine -> H+ + type IIIAb + UDP  (Golgi apparatus)
   Genes: ABO
   MetaNetX MNXR95180

19. MAR08298, EC 2.4.1.40
   UDP-galactose + VI2Fuc-nLc6 -> galfucgalacglcgal14acglcgalgluside heparan sulfate + H+ + UDP  (Golgi apparatus)
   Genes: ABO
   MetaNetX MNXR95182

20. MAR08330, EC 2.4.1.-
   GDP-L-fucose + VI2Fuc-nLc6 -> fucfucgalacglcgal14acglcgalgluside heparan sulfate + GDP + H+  (Golgi apparatus)
   Genes: FUT9
   MetaNetX MNXR99757

21. MAR08331, EC 2.4.1.-
   fucfucgalacglcgal14acglcgalgluside heparan sulfate + GDP-L-fucose -> fucfucfucgalacglcgal14acglcgalgluside heparan sulfate + GDP + H+  (Golgi apparatus)
   Genes: FUT9
   MetaNetX MNXR99759

22. MAR08305
   nLc6Cer + UDP-N-acetylglucosamine -> H+ + nLc7Cer + UDP  (Golgi apparatus)
   Genes: B3GNT2 or B3GNT3
   KEGG R05974; MetaNetX MNXR96171

23. MAR08306, EC 2.4.1.-
   nLc7Cer + UDP-galactose -> H+ + nLc8Cer + UDP  (Golgi apparatus)
   Genes: B3GNT3
   KEGG R06097; MetaNetX MNXR96183

24. MAR08307, EC 2.4.1.-
   GDP-L-fucose + nLc8Cer -> fucgalacglc13galacglcgal14acglcgalgluside heparan sulfate + GDP + H+  (Golgi apparatus)
   Genes: FUT9
   MetaNetX MNXR99769

25. MAR08308, EC 2.4.1.-
   fucgalacglc13galacglcgal14acglcgalgluside heparan sulfate + GDP-L-fucose -> fucfucgalacglc13galacglcgal14acglcgalgluside heparan sulfate + GDP + H+  (Golgi apparatus)
   Genes: FUT9
   MetaNetX MNXR99747

26. MAR08309, EC 2.4.1.-
   fucfucgalacglc13galacglcgal14acglcgalgluside heparan sulfate + GDP-L-fucose -> fucfucfucgalacglc13galacglcgal14acglcgalgluside heparan sulfate + GDP + H+  (Golgi apparatus)
   Genes: FUT9
   MetaNetX MNXR99749

27. MAR08316, EC 2.4.1.150
   nLc6Cer + UDP-N-acetylglucosamine -> G00077 + H+ + UDP  (Golgi apparatus)
   Genes: GCNT2
   KEGG R06189; MetaNetX MNXR100079

28. MAR08317, EC 2.4.1.-
   G00077 [Golgi apparatus] + UDP-galactose [Golgi apparatus] -> H+ [cytosol] + iso-nLc8Cer [cytosol] + UDP [Golgi apparatus]
   Genes: B3GNT3
   MetaNetX MNXR96181

29. UDP-GlcNac:Betagal Beta-1, 3-N-Acetylglucosaminyltransferase 3, Golgi Apparatus (MAR00082)
   G00077 + UDP-galactose -> H+ + UDP + I-Antigen  (Golgi apparatus)
   Genes: B3GNT3
   Evidence: PMID 10072769
   MetaNetX MNXR96181

30. Galactoside 2-Alpha-L-Fucosyltransferase 1 (MAR01083), EC 2.4.1.69
   2 GDP-L-fucose + I-Antigen -> fucfucgalacglcgalacglcgal14acglcgalgluside heparan sulfate + 2 GDP + 2 H+  (Golgi apparatus)
   Genes: FUT1
   Evidence: PMID 2118655
   MetaNetX MNXR99731

31. MAR08302, EC 2.4.1.40
   fucfucgalacglcgalacglcgal14acglcgalgluside heparan sulfate + 2 UDP-galactose -> galgalfucfucgalacglcgalacglcgal14acglcgalgluside heparan sulfate + 2 H+ + 2 UDP  (Golgi apparatus)
   Genes: ABO
   MetaNetX MNXR95184

32. MAR08332, EC 2.4.1.-
   GDP-L-fucose + nLc6Cer -> GDP + H+ + V3Fuc-nLc6Cer  (Golgi apparatus)
   Genes: FUT9
   KEGG R06038; MetaNetX MNXR99761

33. MAR08333, EC 2.4.1.-
   GDP-L-fucose + V3Fuc-nLc6Cer -> fucfuc132galacglcgal14acglcgalgluside heparan sulfate + GDP + H+  (Golgi apparatus)
   Genes: FUT9
   MetaNetX MNXR99763

34. MAR08334, EC 2.4.1.-
   GDP-L-fucose + nLc6Cer -> GDP + H+ + III3Fuc-nLc6Cer  (Golgi apparatus)
   Genes: FUT9
   KEGG R06230; MetaNetX MNXR99768

35. MAR08337, EC 2.4.99.10
   CMP-N-acetylneuraminate + nLc6Cer -> CMP + H+ + VI3NeuAc-nLc6Cer  (Golgi apparatus)
   Genes: ST3GAL6
   KEGG R06037; MetaNetX MNXR104553

36. MAR08280, EC 2.4.1.69
   GDP-L-fucose + lactoneotetraosylceramide -> GDP + H+ + type II H glycolipid  (Golgi apparatus)
   Genes: FUT1 or FUT2
   MetaNetX MNXR99727

37. MAR08281, EC 2.4.1.40
   type II H glycolipid + UDP-galactose -> galfuc12gal14acglcgalgluside heparan sulfate + H+ + UDP  (Golgi apparatus)
   Genes: ABO
   MetaNetX MNXR95172

38. MAR08284, EC 2.4.1.40
   type II H glycolipid + UDP-N-acetyl-D-galactosamine -> acgalfuc12gal14acglcgalgluside heparan sulfate + H+ + UDP  (Golgi apparatus)
   Genes: ABO
   MetaNetX MNXR95174

39. MAR08285, EC 2.4.1.-
   acgalfuc12gal14acglcgalgluside heparan sulfate + UDP-galactose -> galacgalfuc12gal14acglcgalgluside heparan sulfate + H+ + UDP  (Golgi apparatus)
   Genes: B3GNT3
   MetaNetX MNXR96175

40. MAR08286, EC 2.4.1.69
   galacgalfuc12gal14acglcgalgluside heparan sulfate + GDP-L-fucose -> GDP + H+ + type III H glycolipid  (Golgi apparatus)
   Genes: FUT1 or FUT2
   MetaNetX MNXR99729

41. MAR08288, EC 2.4.1.40
   type III H glycolipid + UDP-N-acetyl-D-galactosamine -> H+ + type III A glycolipid + UDP  (Golgi apparatus)
   Genes: ABO
   KEGG R06197; MetaNetX MNXR95176

42. MAR08287, EC 2.4.1.-
   GDP-L-fucose + type II H glycolipid -> GDP + glycolipid + H+  (Golgi apparatus)
   Genes: FUT9
   MetaNetX MNXR99755

43. Alpha- (1, 3)-Fucosyltransferase (MAR01141), EC 2.4.1.152
   GDP-L-fucose + type II H glycolipid -> GDP + H+ + Ley Glycolipid  (Golgi apparatus)
   Genes: FUT9
   Evidence: PMID 10386598
   MetaNetX MNXR99751

44. MAR08322, EC 2.4.1.-
   GDP-L-fucose + lactoneotetraosylceramide -> GDP + H+ + lacto-N-fucopentaosyl-III-ceramide  (Golgi apparatus)
   Genes: FUT9
   MetaNetX MNXR99751

45. MAR08325, EC 2.4.99.10
   CMP-N-acetylneuraminate + lactoneotetraosylceramide -> CMP + H+ + sialyl-3-paragloboside  (Golgi apparatus)
   Genes: ST3GAL6
   MetaNetX MNXR104551

46. MAR08326, EC 2.4.1.-
   GDP-L-fucose + sialyl-3-paragloboside -> GDP + H+ + IV3NeuAc,III3Fuc-nLc4Cer  (Golgi apparatus)
   Genes: FUT9 or FUT7
   KEGG R06075; MetaNetX MNXR99753

47. MAR08327, EC 2.4.99.-
   CMP-N-acetylneuraminate + sialyl-3-paragloboside -> 3,8-LD1 + CMP + H+  (Golgi apparatus)
   Genes: ST8SIA5 or ST8SIA1
   KEGG R06032; MetaNetX MNXR104590